Mismatch repair - Coxiella burnetii RSA 493
KEGG pathway cbu03430
Organism: Coxiella burnetii RSA 493 (Prokaryotes > Bacteria > other Gammaproteobacteria > Coxiella)
Genes are placed on KEGG's reference pathway by orthology. The organism may not use every step.
Class: Genetic Information Processing > Replication and repair

## Genes
  mutS (CBU_1056): DNA mismatch repair protein [K03555]
  mutL (CBU_1083): DNA mismatch repair protein [K03572]
  uvrD (CBU_2054): DNA helicase II [K03657; EC 5.6.2.4]
  CBU_1363: exodeoxyribonuclease I [K01141; EC 3.1.11.1]
  xseA (CBU_1243): exodeoxyribonuclease VII large subunit [K03601; EC 3.1.11.6]
  xseB (CBU_0468): exodeoxyribonuclease VII small subunit [K03602; EC 3.1.11.6]
  recJ (CBU_0506): single-stranded-DNA-specific exonuclease [K07462; EC 3.1.-.-]
  ssb (CBU_0271): single-strand DNA binding protein [K03111]
  dnaE (CBU_1337): DNA polymerase III subunit alpha [K02337; EC 2.7.7.7]
  dnaN (CBU_0002): DNA polymerase III subunit beta [K02338; EC 2.7.7.7]
  dnaZX (CBU_0659): DNA polymerase III subunit gamma/tau [K02343; EC 2.7.7.7]
  holA (CBU_0557): DNA polymerase III subunit delta [K02340; EC 2.7.7.7]
  holB (CBU_0500): DNA polymerase III subunit delta' [K02341; EC 2.7.7.7]
  dnaQ (CBU_0317): DNA polymerase III subunit epsilon [K02342; EC 2.7.7.7]
  ligA (CBU_0542): NAD-dependent DNA ligase [K01972; EC 6.5.1.2]
